Cardiolipin Biosynthesis CL(i-12:0/a-13:0/i-19:0/i-21:0)[rac] (SMP0408454)

Organism: Mus musculus
Category: Metabolite Pathway / Metabolic

Description:
Cardiolipin (CL) is an important component of the inner mitochondrial membrane where it constitutes about 20% of the total lipid composition. It is essential for the optimal function of numerous enzymes that are involved in mitochondrial energy metabolism (Wikipedia). Cardiolipin biosynthesis occurs mainly in the mitochondria, but there also exists an alternative synthesis route for CDP-diacylglycerol that takes place in the endoplasmic reticulum. This second route may supplement this pathway. All membrane-localized enzymes are coloured dark green in the image. First, dihydroxyacetone phosphate (or glycerone phosphate) from glycolysis is used by the cytosolic enzyme glycerol-3-phosphate dehydrogenase [NAD(+)] to synthesize sn-glycerol 3-phosphate. Second, the mitochondrial outer membrane enzyme glycerol-3-phosphate acyltransferase esterifies an acyl-group to the sn-1 position of sn-glycerol 3-phosphate to form 1-acyl-sn-glycerol 3-phosphate (lysophosphatidic acid or LPA). Third, the enzyme 1-acyl-sn-glycerol-3-phosphate acyltransferase converts LPA into phosphatidic acid (PA or 1,2-diacyl-sn-glycerol 3-phosphate) by esterifying an acyl-group to the sn-2 position of the glycerol backbone. PA is then transferred to the inner mitochondrial membrane to continue cardiolipin synthesis. Fourth, magnesium-dependent phosphatidate cytidylyltransferase catalyzes the conversion of PA into CDP-diacylglycerol. Fifth, CDP-diacylglycerol--glycerol-3-phosphate 3-phosphatidyltransferase synthesizes phosphatidylglycerophosphate (PGP). Sixth, phosphatidylglycerophosphatase and protein-tyrosine phosphatase dephosphorylates PGP to form phosphatidylglycerol (PG). Last, cardiolipin synthase catalyzes the synthesis of cardiolipin by transferring a phosphatidyl group from a second CDP-diacylglycerol to PG. It requires a divalent metal cation cofactor.

Proteins:
Glycerol-3-phosphate dehydrogenase [NAD(+)], cytoplasmic (Gpd1, P13707); Glycerol-3-phosphate dehydrogenase [NAD(+)], cytoplasmic (Gpd1, Q5DTS5); 1-Acyl-sn-glycerol-3-phosphate acyltransferase epsilon (Agpat5, Q9D1E8); 1-acyl-sn-glycerol-3-phosphate acyltransferase epsilon (Agpat5, Q8CGN6); Phosphatidate cytidylyltransferase 2 (Cds2, Q99L43); Phosphatidate cytidylyltransferase 2 (Cds2, Q6NSU1); CDP-diacylglycerol--glycerol-3-phosphate 3-phosphatidyltransferase, mitochondrial (Pgs1, Q8BHF7); CDP-diacylglycerol--glycerol-3-phosphate 3-phosphatidyltransferase, mitochondrial (Pgs1, Q8R4R7); Phosphatidylglycerophosphatase and protein-tyrosine phosphatase 1 (Ptpmt1, Q66GT5); Phosphatidylglycerophosphatase and protein-tyrosine phosphatase 1 (Ptpmt1, Q9D622); Glycerol-3-phosphate acyltransferase; Cardiolipin synthase

Genes in the diagram:
Gpam, Crls1

Metabolites:
Anteisotridecanoyl-CoA; CDP-DG(i-12:0/a-13:0); CDP-DG(i-19:0/i-21:0); Coenzyme A; Cytidine monophosphate; Cytidine triphosphate; Dihydroxyacetone phosphate; Glycerol 3-phosphate; Hydrogen Ion; Isododecanoyl-CoA; LysoPA(i-12:0/0:0); NAD; NADH; PA(i-12:0/a-13:0); PG(16:0/16:0); PGP(i-12:0/a-13:0); Phosphate; Pyrophosphate; Water

Reactions among these elements:
1. Dihydroxyacetone phosphate + NADH => Glycerol 3-phosphate + NAD; catalyst: Glycerol-3-phosphate dehydrogenase [NAD(+)], cytoplasmic (Gpd1)
2. Isododecanoyl-CoA + Glycerol 3-phosphate => Coenzyme A + LysoPA(i-12:0/0:0); catalyst: Glycerol-3-phosphate acyltransferase
3. LysoPA(i-12:0/0:0) + Anteisotridecanoyl-CoA => PA(i-12:0/a-13:0) + Coenzyme A; catalyst: 1-Acyl-sn-glycerol-3-phosphate acyltransferase epsilon
4. Cytidine triphosphate + PA(i-12:0/a-13:0) => Pyrophosphate + CDP-DG(i-12:0/a-13:0); catalyst: Phosphatidate cytidylyltransferase 2
5. CDP-DG(i-12:0/a-13:0) + Glycerol 3-phosphate => PGP(i-12:0/a-13:0) + Cytidine monophosphate; catalyst: CDP-diacylglycerol--glycerol-3-phosphate 3-phosphatidyltransferase, mitochondrial

References:
PMID 3027100, PMID 3755721, PMID 3015943, PMID 1721057, PMID 16682971, PMID 16141072